GTP Degradation and Molybdenum Cofactor Biosynthesis (SMP0466570)

Organism: Bacteroides sp. 3_1_33FAA
Category: Metabolite Pathway / Metabolic
Propagated by homology from SMP0001902

Description
GTP, produced in the nucleotide de novo biosyntheis pathway, interacts with a water molecule through a GTP cyclohydrolase resulting in a formate, hydrogen ion and a 7,8-dihydroneopterin 3'-triphosphate. The latter compound interacts with a water molecule through a dihydroneopterin triphosphate pyrophosphohydrolase resulting in the release of a pyrophosphate, a hydrogen ion and a 7,8-dihydroneopterin 3'-phosphate. The latter compound interacts with water spontaneously resulting in the release of a phosphate and a 7,8 dihydroneopterin. The latter compound interacts with a dihydroneopterin aldolase resulting in the release of a glycolaldehyde and a 6-hydroxymethyl-7,8-dihydropterin. This compound then is then diphosphorylated by reacting with a ATP driven 6-hydroxymethyl-7,8-dihydropterin pyrophosphokinase resulting in the release of a hydrogen ion, an AMP and 6-hydroxymethyl-7,8-dihydropterin diphosphate. GTP interacts with a cyclic pyranopterin monophosphate synthase resulting in the release of a diphosphate and a cyclic pyranopterin phosphate. The latter compound interacts with a thiocarboxylated small subunit of molybdopterin synthase (a protein) and a water molecule through a molybdopterin synthase resulting in the release of 4 hydrogen ions, 2 small subunits of molybdopterin synthase and a molybdopterin. The molybdopterin interacts with an ATP and a hydrogen ion through a molybdopterin adenylyltransferase resulting in the release of a diphosphate and a molybdopterin adenine dinucleotide. The latter compound is then metabolized by a hydrogen ion and a molybdate through a molybdopterin molybdenumtransferase resulting in the release of an AMP, a water molecule and a molybdopterin cofactor. The molybdopterin cofactor can procede to the guanylyl molybdenum cofactor biosynthesis pathway or it can be metabolized into a cytidylyl molybdenum cofactor by interacting with a CTP and a hydrogen ion through a molybdenym cofactor cytidylyltransferase resulting in the release of a pyrophosphate and a cytidyllyl molybdenum cofactor